Exchange and demand reactions in Novosphingobium aromaticivorans DSM 12444
Subsystem of KBase model GCF_000013325.1, a genome-scale metabolic model of Novosphingobium aromaticivorans DSM 12444. It holds 69 reactions.

Boundary reactions, extracellular space, leaves the system: CO2; Gly-Gln; Gly-Tyr; Gly-Phe; ala-L-asp-L; Gly-Cys; ala-L-glu-L; Gly-Leu; Nitrate; Salicin; Sorbitol; Dulcose; D-Mannose; Hg2+; gly-glu-L; D-Mannitol; Sucrose; met-L-ala-L; Maltose; Nicotinamide ribonucleotide; Glucuronate; Nitrite; Ala-His; L-Rhamnose; Ursin; Xylose; Gly-Met; Cys-Gly; ala-L-Thr-L; 4-Hydroxy-benzylalcohol; Fe(III)dicitrate; Ala-Gln; Cd2+; Cbl; L-alanylglycine; D-Galacturonate; Ala-Leu; gly-pro-L; gly-asn-L; GLUM; PPi; gly-asp-L; Pb; Citrate; N-Acetyl-D-glucosamine; TRHL; L-Proline; D-Fructose.
Boundary reactions, extracellular space, both ways: Fe2+; Co2+; Mg; Zn2+; Mn2+; Cl-; fe3; D-Glucose; NH3; Na+; Phosphate; Ca2+; K+; O2; H+; H2O; Cu2+; Sulfate.
Boundary reactions, cytosol, leaves the system: glycogen(n-1); S-Adenosyl-4-methylthio-2-oxobutanoate; Biomass.